Metabolic pathways - Actinomyces respiraculi (part 4 of 5)
KEGG pathway arep01100
Organism: Actinomyces respiraculi (Prokaryotes > Bacteria > Actinomycetota > Actinomyces)
Derived from the reference map by orthology, which does not show that the pathway is active here.

## Further reactions
- 3-Oxostearoyl-[acp] <=> (3R)-3-Hydroxyoctadecanoyl-[acyl-carrier protein]. 3-Oxostearoyl-[acp] + NADPH + H+ <=> (3R)-3-Hydroxyoctadecanoyl-[acyl-carrier protein] + NADP+ (R07763, EC 1.1.1.100, 2.3.1.-). Catalysed by 3-oxoacyl-[acyl-carrier protein] reductase: ID810_03160, ID810_07045; fatty acid synthase, bacteria type: ID810_06125.
- (3R)-3-Hydroxyoctadecanoyl-[acyl-carrier protein] <=> (2E)-Octadecenoyl-[acp]. (3R)-3-Hydroxyoctadecanoyl-[acyl-carrier protein] <=> (2E)-Octadecenoyl-[acp] + H2O (R07764, EC 2.3.1.-). Catalysed by fatty acid synthase, bacteria type: ID810_06125.
- (2E)-Octadecenoyl-[acp] <=> Octadecanoyl-[acyl-carrier protein]. (2E)-Octadecenoyl-[acp] + NADH + H+ <=> Octadecanoyl-[acyl-carrier protein] + NAD+ (R07765, EC 2.3.1.-). Catalysed by fatty acid synthase, bacteria type: ID810_06125.
- CoA <=> Acyl-carrier protein. CoA + Apo-[acyl-carrier protein] <=> Adenosine 3',5'-bisphosphate + Acyl-carrier protein (R01625, EC 2.7.8.7). Catalysed by holo-[acyl-carrier protein] synthase: ID810_06140, ID810_09395.
- Hexadecanoyl-[acp] <=> Palmitoyl-CoA. Hexadecanoyl-[acp] + CoA <=> Palmitoyl-CoA + Acyl-carrier protein (R10700, EC 2.3.1.-). Catalysed by fatty acid synthase, bacteria type: ID810_06125.
- Propanoyl-CoA <=> Propanoyl phosphate. Propanoyl-CoA + Orthophosphate <=> Propanoyl phosphate + CoA (R00921, EC 2.3.1.8). Catalysed by phosphate acetyltransferase: pta.
- Fumarate <=> L-Aspartate. L-Aspartate <=> Fumarate + Ammonia (R00490, EC 4.3.1.1). Catalysed by aspartate ammonia-lyase: aspA (ID810_05595).
- L-Glutamate <=> L-Glutamine. L-Glutamine + H2O <=> L-Glutamate + Ammonia (R00256, EC 3.5.1.2, 6.3.5.5). Catalysed by carbamoyl-phosphate synthase large subunit: carB; phosphoribosylformylglycinamidine synthase subunit PurQ / glutaminase: purQ.
- L-Glutamate <=> D-Glutamate (R00260, EC 5.1.1.3). Catalysed by glutamate racemase: ID810_08540.
- L-Glutamate <=> (S)-1-Pyrroline-5-carboxylate. (S)-1-Pyrroline-5-carboxylate + NAD+ + 2 H2O <=> L-Glutamate + NADH + H+ (R00707, EC 1.2.1.88). Catalysed by RHH-type transcriptional regulator, proline utilization regulon repressor / proline dehydrogenase / delta 1-pyrroline-5-carboxylate dehydrogenase: ID810_07160.
- Glyoxylate <=> 2-Hydroxy-3-oxopropanoate. 2 Glyoxylate <=> 2-Hydroxy-3-oxopropanoate + CO2 (R00013, EC 4.1.1.47). Catalysed by tartronate-semialdehyde synthase: gcl (ID810_08805).
- (4R)-4-Hydroxy-2-oxoglutarate <=> L-erythro-4-Hydroxyglutamate. L-erythro-4-Hydroxyglutamate + 2-Oxoglutarate <=> (4R)-4-Hydroxy-2-oxoglutarate + L-Glutamate (R05052, EC 2.6.1.1). Catalysed by aspartate aminotransferase: ID810_09870.
- L-erythro-4-Hydroxyglutamate <=> L-1-Pyrroline-3-hydroxy-5-carboxylate. L-1-Pyrroline-3-hydroxy-5-carboxylate + NAD+ + 2 H2O <=> L-erythro-4-Hydroxyglutamate + NADH + H+ (R04444, EC 1.2.1.88). Catalysed by RHH-type transcriptional regulator, proline utilization regulon repressor / proline dehydrogenase / delta 1-pyrroline-5-carboxylate dehydrogenase: ID810_07160.
- L-erythro-4-Hydroxyglutamate <=> L-1-Pyrroline-3-hydroxy-5-carboxylate. L-1-Pyrroline-3-hydroxy-5-carboxylate + NADP+ + 2 H2O <=> L-erythro-4-Hydroxyglutamate + NADPH + H+ (R04445, EC 1.2.1.88). Catalysed by RHH-type transcriptional regulator, proline utilization regulon repressor / proline dehydrogenase / delta 1-pyrroline-5-carboxylate dehydrogenase: ID810_07160.
- L-erythro-4-Hydroxyglutamate <=> L-4-Hydroxyglutamate semialdehyde. L-erythro-4-Hydroxyglutamate + NADH + H+ <=> L-4-Hydroxyglutamate semialdehyde + NAD+ + H2O (R05051, EC 1.2.1.88). Catalysed by RHH-type transcriptional regulator, proline utilization regulon repressor / proline dehydrogenase / delta 1-pyrroline-5-carboxylate dehydrogenase: ID810_07160.
- Pyridoxine <=> Pyridoxine phosphate. ATP + Pyridoxine <=> ADP + Pyridoxine phosphate (R01909, EC 2.7.1.35). Catalysed by pyridoxine kinase: ID810_11975.
- Hydroxypyruvate <=> 2-Hydroxy-3-oxopropanoate (R01394, EC 5.3.1.22). Catalysed by hydroxypyruvate isomerase: ID810_03530.
- Glycine <=> L-2-Amino-3-oxobutanoic acid. Acetyl-CoA + Glycine <=> CoA + L-2-Amino-3-oxobutanoic acid (R00371, EC 2.3.1.29). Catalysed by glycine C-acetyltransferase: ID810_00215.
- L-Threonine <=> L-2-Amino-3-oxobutanoic acid. L-Threonine + NAD+ <=> L-2-Amino-3-oxobutanoic acid + NADH + H+ (R01465, EC 1.1.1.103). Catalysed by threonine 3-dehydrogenase: tdh (ID810_00220).
- Ammonia <=> Carbamoyl phosphate. ATP + Ammonia + HCO3- <=> ADP + Carbamoyl phosphate + H2O (R00150, EC 2.7.2.2). Catalysed by carbamate kinase: arcC (ID810_08850), arcC (ID810_11410).
- Acetyl phosphate <=> Acetate. Acetyl phosphate + H2O <=> Acetate + Orthophosphate (R00317, EC 3.6.1.7). Catalysed by acylphosphatase: ID810_03955.
- Pyruvate <=> Acetyl-CoA. Pyruvate + CoA + NAD+ <=> Acetyl-CoA + CO2 + NADH + H+ (R00209, EC 1.2.1.104). Catalysed by pyruvate dehydrogenase E1 component: aceE (ID810_05600); dihydrolipoyl dehydrogenase: lpdA; pyruvate dehydrogenase E2 component (dihydrolipoyllysine-residue acetyltransferase): sucB (ID810_05720).
- Pyruvate <=> Acetyl-CoA. Acetyl-CoA + Formate <=> CoA + Pyruvate (R00212, EC 2.3.1.54). Catalysed by formate C-acetyltransferase: pflB (ID810_05750).
- Pyruvate <=> (S)-Lactate. (S)-Lactate + NAD+ <=> Pyruvate + NADH + H+ (R00703, EC 1.1.1.27). Catalysed by L-lactate dehydrogenase: ID810_08090.
- Pyruvate <=> L-Cysteine. L-Cysteine + H2O <=> Hydrogen sulfide + Pyruvate + Ammonia (R00782, EC 4.4.1.13). Catalysed by cysteine-S-conjugate beta-lyase: ID810_08425.
- L-Cystine <=> Thiocysteine. L-Cystine + H2O <=> Pyruvate + Ammonia + Thiocysteine (R02408, EC 4.4.1.13). Catalysed by cysteine-S-conjugate beta-lyase: ID810_08425.
- L-Cysteate <=> 3-Sulfopyruvate. L-Cysteate + 2-Oxoglutarate <=> 3-Sulfopyruvate + L-Glutamate (R02433, EC 2.6.1.1). Catalysed by aspartate aminotransferase: ID810_09870.
- D-Alanine <=> D-Alanyl-D-alanine. ATP + 2 D-Alanine <=> ADP + Orthophosphate + D-Alanyl-D-alanine (R01150, EC 6.3.2.4). Catalysed by D-alanine-D-alanine ligase: ID810_08005, ID810_12180.
- 3-Sulfinylpyruvate <=> 3-Sulfino-L-alanine. 3-Sulfino-L-alanine + 2-Oxoglutarate <=> 3-Sulfinylpyruvate + L-Glutamate (R02619, EC 2.6.1.1). Catalysed by aspartate aminotransferase: ID810_09870.
- L-Cysteine + [Enzyme]-cysteine <=> [Enzyme]-S-sulfanylcysteine. [Enzyme]-cysteine + L-Cysteine <=> [Enzyme]-S-sulfanylcysteine + L-Alanine (R07460, EC 2.8.1.7). Catalysed by cysteine desulfurase: ID810_03375.
- Mercaptopyruvate <=> L-Cysteine. L-Cysteine + 2-Oxoglutarate <=> Mercaptopyruvate + Glutamate (R00896, EC 2.6.1.1). Catalysed by aspartate aminotransferase: ID810_09870.
- Phosphoenolpyruvate <=> Pyruvate. Nucleoside triphosphate + Pyruvate <=> NDP + Phosphoenolpyruvate (R02320, EC 2.7.1.40). Catalysed by pyruvate kinase: pyk.
- 2-Oxoglutarate <=> Succinyl-CoA. 2-Oxoglutarate + CoA + NAD+ <=> Succinyl-CoA + CO2 + NADH + H+ (R08549, EC 1.2.1.105). Catalysed by dihydrolipoyl dehydrogenase: lpdA; multifunctional 2-oxoglutarate metabolism enzyme: ID810_02735.
- D-Glutamate <=> D-Glutamine. D-Glutamine + H2O <=> D-Glutamate + Ammonia (R01579, EC 3.5.1.2). Catalysed by phosphoribosylformylglycinamidine synthase subunit PurQ / glutaminase: purQ.
- Succinate semialdehyde <=> 2,4-Dihydroxyhept-2-enedioate. Succinate semialdehyde + Pyruvate <=> 2,4-Dihydroxyhept-2-enedioate (R01647, EC 4.1.2.52). Catalysed by 4-hydroxy-2-oxoheptanedioate aldolase: ID810_06145.
- (S)-Methylmalonate semialdehyde <=> Propanoyl-CoA. (S)-Methylmalonate semialdehyde + CoA + NAD+ <=> Propanoyl-CoA + CO2 + NADH + H+ (R00935, EC 1.2.1.27). Catalysed by malonate-semialdehyde dehydrogenase (acetylating) / methylmalonate-semialdehyde dehydrogenase: ID810_09095.
- Mandelonitrile <=> Prunasin. Prunasin + H2O <=> Mandelonitrile + D-Glucose (R02558, EC 3.2.1.21). Catalysed by beta-glucosidase: ID810_03135, ID810_07370, ID810_07375, ID810_08985, ID810_11140; beta-glucosidase: ID810_11245.
- Prunasin <=> Amygdalin. Prunasin + D-Glucose <=> Amygdalin + H2O (R02985, EC 3.2.1.21). Catalysed by beta-glucosidase: ID810_03135, ID810_07370, ID810_07375, ID810_08985, ID810_11140; beta-glucosidase: ID810_11245.
- Isoquercitrin <=> Rutin. Rutin + H2O <=> Isoquercitrin + beta-L-Rhamnose (R13063, EC 3.2.1.40). Catalysed by alpha-L-rhamnosidase: ID810_10075, ID810_11260.
- Quercetin <=> Isoquercitrin. Isoquercitrin + H2O <=> Quercetin + beta-D-Glucose (R13065, EC 3.2.1.21). Catalysed by beta-glucosidase: ID810_03135, ID810_07370, ID810_07375, ID810_08985, ID810_11140; beta-glucosidase: ID810_11245.
- Itaconate <=> Itaconyl-CoA. ATP + Itaconate + CoA <=> ADP + Orthophosphate + Itaconyl-CoA (R02404, EC 6.2.1.5). Catalysed by succinyl-CoA synthetase alpha subunit: sucD; succinyl-CoA synthetase beta subunit: sucC.
- 2-Deoxy-5-keto-D-gluconic acid 6-phosphate <=> 2-Deoxy-5-keto-D-gluconic acid. 2-Deoxy-5-keto-D-gluconic acid + ATP <=> 2-Deoxy-5-keto-D-gluconic acid 6-phosphate + ADP (R05661, EC 2.7.1.92). Catalysed by 5-dehydro-2-deoxygluconokinase: iolC (ID810_09155).
- D-Fructose 6-phosphate <=> D-Fructose 1,6-bisphosphate. Diphosphate + D-Fructose 6-phosphate <=> Orthophosphate + D-Fructose 1,6-bisphosphate (R00764, EC 2.7.1.90). Catalysed by diphosphate-dependent phosphofructokinase: ID810_06935; ATP-dependent phosphofructokinase / diphosphate-dependent phosphofructokinase: ID810_06290.
- GTP <=> Guanosine 3'-diphosphate 5'-triphosphate. ATP + GTP <=> AMP + Guanosine 3'-diphosphate 5'-triphosphate (R00429, EC 2.7.6.5). Catalysed by GTP diphosphokinase / guanosine-3',5'-bis(diphosphate) 3'-diphosphatase: ID810_05890.
- Guanosine 3'-diphosphate 5'-triphosphate <=> Guanosine 3',5'-bis(diphosphate). Guanosine 3'-diphosphate 5'-triphosphate + H2O <=> Guanosine 3',5'-bis(diphosphate) + Orthophosphate (R03409, EC 3.6.1.11, 3.6.1.40). Catalysed by exopolyphosphatase / guanosine-5'-triphosphate,3'-diphosphate pyrophosphatase: ID810_01385.
- Guanosine 3',5'-bis(diphosphate) <=> GDP. Guanosine 3',5'-bis(diphosphate) + H2O <=> GDP + Diphosphate (R00336, EC 3.1.7.2). Catalysed by GTP diphosphokinase / guanosine-3',5'-bis(diphosphate) 3'-diphosphatase: ID810_05890.
- GDP <=> GTP. GTP + Pyruvate <=> GDP + Phosphoenolpyruvate (R00430, EC 2.7.1.40). Catalysed by pyruvate kinase: pyk.
- GTP <=> 3',5'-Cyclic GMP. GTP <=> 3',5'-Cyclic GMP + Diphosphate (R00434, EC 4.6.1.1). Catalysed by adenylate cyclase: ID810_02100.
- Guanine <=> GMP. GMP + Diphosphate <=> Guanine + 5-Phospho-alpha-D-ribose 1-diphosphate (R01229, EC 2.4.2.8). Catalysed by hypoxanthine phosphoribosyltransferase: hpt (ID810_10395).
- Xanthine <=> Xanthosine 5'-phosphate. Xanthosine 5'-phosphate + Diphosphate <=> Xanthine + 5-Phospho-alpha-D-ribose 1-diphosphate (R02142, EC 2.4.2.8). Catalysed by hypoxanthine phosphoribosyltransferase: hpt.
- Xanthosine <=> Xanthine. Xanthosine + Orthophosphate <=> Xanthine + alpha-D-Ribose 1-phosphate (R02297, EC 2.4.2.1). Catalysed by purine-nucleoside phosphorylase: ID810_11790; purine-nucleoside phosphorylase: deoD.
- dGTP <=> dGMP. dGTP + H2O <=> dGMP + Diphosphate (R01855, EC 3.6.1.-). Catalysed by XTP/dITP diphosphohydrolase: rdgB (ID810_08525).
- dGTP <=> Deoxyguanosine. dGTP + H2O <=> Deoxyguanosine + Triphosphate (R01856, EC 3.1.5.1). Catalysed by dGTPase: ID810_05545.
- Deoxyguanosine <=> Guanine. Deoxyguanosine + Orthophosphate <=> Guanine + 2-Deoxy-D-ribose 1-phosphate (R01969, EC 2.4.2.1). Catalysed by purine-nucleoside phosphorylase: ID810_11790; purine-nucleoside phosphorylase: deoD.
- GTP <=> dGTP. GTP + Formate <=> dGTP + CO2 + H2O (R11633, EC 1.1.98.6). Catalysed by ribonucleoside-triphosphate reductase (formate): ID810_00745.
- Dihydrofolate <=> Folate. Dihydrofolate + NAD+ <=> Folate + NADH + H+ (R02235, EC 1.5.1.3). Catalysed by dihydrofolate reductase: ID810_03600.
- Folate <=> Tetrahydrofolate. Tetrahydrofolate + 2 NAD+ <=> Folate + 2 NADH + 2 H+ (R00937, EC 1.5.1.3). Catalysed by dihydrofolate reductase: ID810_03600.
- Tetrahydrofolate <=> 10-Formyltetrahydrofolate. 10-Formyltetrahydrofolate + H2O <=> Formate + Tetrahydrofolate (R00944, EC 3.5.1.10). Catalysed by formyltetrahydrofolate deformylase: purU (ID810_08710).
- Tetrahydrofolate <=> 10-Formyltetrahydrofolate. L-Methionyl-tRNA + 10-Formyltetrahydrofolate <=> Tetrahydrofolate + N-Formylmethionyl-tRNA (R03940, EC 2.1.2.9). Catalysed by methionyl-tRNA formyltransferase: ID810_06100.
- Tetrahydrofolate <=> 5,10-Methenyltetrahydrofolate. 5'-Phosphoribosylglycinamide + 5,10-Methenyltetrahydrofolate + H2O <=> 5'-Phosphoribosyl-N-formylglycinamide + Tetrahydrofolate (R04326, EC 2.1.2.2). Catalysed by phosphoribosylglycinamide formyltransferase 1: ID810_03220.
- Folate <=> Tetrahydrofolate. Tetrahydrofolate + 2 NADP+ <=> Folate + 2 NADPH + 2 H+ (R00940, EC 1.5.1.3). Catalysed by dihydrofolate reductase: ID810_03600.
- Dihydrofolate <=> Folate. Dihydrofolate + NADP+ <=> Folate + NADPH + H+ (R02236, EC 1.5.1.3). Catalysed by dihydrofolate reductase: ID810_03600.
- L-Methionine <=> Methanethiol. O-Acetyl-L-homoserine + Methanethiol <=> L-Methionine + Acetate (R00651, EC 2.5.1.49). Catalysed by O-acetylhomoserine (thiol)-lyase: ID810_10415.
- Adenylyl sulfate <=> P1,P4-Bis(5'-adenosyl)tetraphosphate. Adenylyl sulfate + ATP <=> Sulfate + P1,P4-Bis(5'-adenosyl)tetraphosphate (R01618, EC 2.7.7.53). Catalysed by ATP adenylyltransferase: ID810_05815.
- Adenosine <=> Adenine. Adenosine + Orthophosphate <=> Adenine + alpha-D-Ribose 1-phosphate (R01561, EC 2.4.2.1). Catalysed by purine-nucleoside phosphorylase: ID810_11790; purine-nucleoside phosphorylase: deoD; purine-nucleoside/S-methyl-5'-thioadenosine phosphorylase / adenosine deaminase: ID810_05070.
- AMP <=> Adenine. AMP + Diphosphate <=> Adenine + 5-Phospho-alpha-D-ribose 1-diphosphate (R00190, EC 2.4.2.7). Catalysed by adenine phosphoribosyltransferase: ID810_05885.
- P1,P4-Bis(5'-adenosyl)tetraphosphate <=> ADP. ADP + ATP <=> Orthophosphate + P1,P4-Bis(5'-adenosyl)tetraphosphate (R00126, EC 2.7.7.53). Catalysed by ATP adenylyltransferase: ID810_05815.
- ATP <=> 3',5'-Cyclic AMP. ATP <=> 3',5'-Cyclic AMP + Diphosphate (R00089, EC 4.6.1.1). Catalysed by adenylate cyclase: ID810_02100.
- dATP <=> dADP. dATP + Pyruvate <=> dADP + Phosphoenolpyruvate (R01138, EC 2.7.1.40). Catalysed by pyruvate kinase: pyk.
- dADP <=> dAMP. ATP + dAMP <=> ADP + dADP (R01547, EC 2.7.4.3). Catalysed by adenylate kinase: ID810_09495.
- Deoxyadenosine <=> Deoxyinosine. Deoxyadenosine + H2O <=> Deoxyinosine + Ammonia (R02556, EC 3.5.4.4). Catalysed by adenosine deaminase: ID810_09880.
- Deoxyadenosine <=> Adenine. Deoxyadenosine + Orthophosphate <=> Adenine + 2-Deoxy-D-ribose 1-phosphate (R02557, EC 2.4.2.1). Catalysed by purine-nucleoside phosphorylase: ID810_11790; purine-nucleoside phosphorylase: deoD.
- ATP <=> dATP. ATP + Formate <=> dATP + CO2 + H2O (R11634, EC 1.1.98.6). Catalysed by ribonucleoside-triphosphate reductase (formate): ID810_00745.
- Methanesulfonic acid <=> Sulfite. Methanesulfonic acid + Reduced FMN + Oxygen <=> FMN + Sulfite + H2O + Formaldehyde (R10206, EC 1.14.14.34, 1.14.14.5). Catalysed by FMN reductase: ID810_02945.
- 1-(5'-Phosphoribosyl)-5-amino-4-imidazolecarboxamide <=> 5-Amino-4-imidazolecarboxyamide. 1-(5'-Phosphoribosyl)-5-amino-4-imidazolecarboxamide + Diphosphate <=> 5-Amino-4-imidazolecarboxyamide + 5-Phospho-alpha-D-ribose 1-diphosphate (R04378, EC 2.4.2.7). Catalysed by adenine phosphoribosyltransferase: ID810_05885.
- Hypoxanthine <=> Deoxyinosine. Deoxyinosine + Orthophosphate <=> Hypoxanthine + 2-Deoxy-D-ribose 1-phosphate (R02748, EC 2.4.2.1). Catalysed by purine-nucleoside phosphorylase: ID810_11790; purine-nucleoside phosphorylase: deoD.
- IMP <=> Hypoxanthine. IMP + Diphosphate <=> Hypoxanthine + 5-Phospho-alpha-D-ribose 1-diphosphate (R01132, EC 2.4.2.8). Catalysed by hypoxanthine phosphoribosyltransferase: hpt.
- IMP <=> GMP. IMP + Ammonia + NADP+ <=> GMP + NADPH + H+ (R01134, EC 1.7.1.7). Catalysed by GMP reductase: ID810_00550.
- Dimethylallyl diphosphate <=> tRNA containing 6-isopentenyladenosine. Dimethylallyl diphosphate + tRNA adenine <=> Diphosphate + tRNA containing 6-isopentenyladenosine (R01122, EC 2.5.1.75). Catalysed by tRNA dimethylallyltransferase: miaA (ID810_08125).
- 2-Oxobutanoate <=> Propanoyl-CoA. 2-Oxobutanoate + CoA <=> Propanoyl-CoA + Formate (R06987, EC 2.3.1.54). Catalysed by formate C-acetyltransferase: pflB.
- alpha-D-Glucose <=> D-Fructose (R00878, EC 5.3.1.5). Catalysed by xylose isomerase: ID810_10110.
- D-Fructose <=> D-Fructose 6-phosphate. ATP + D-Fructose <=> ADP + D-Fructose 6-phosphate (R00760, EC 2.7.1.4). Catalysed by fructokinase: ID810_01510.
- D-Fructose 1-phosphate <=> Glycerone phosphate. D-Fructose 1-phosphate <=> Glycerone phosphate + D-Glyceraldehyde (R02568, EC 4.1.2.13). Catalysed by fructose-bisphosphate aldolase, class II: ID810_01030, fbaA.
- D-Fructose 1-phosphate <=> D-Fructose 1,6-bisphosphate. ATP + D-Fructose 1-phosphate <=> ADP + D-Fructose 1,6-bisphosphate (R13203, EC 2.7.1.56). Catalysed by 1-phosphofructokinase: ID810_10675.
- D-Fructose <=> D-Fructose 1-phosphate. Protein N(pi)-phospho-L-histidine + D-Fructose <=> Protein histidine + D-Fructose 1-phosphate (R03232, EC 2.7.1.202). Catalysed by fructose PTS system EIIBC or EIIC component: ID810_10670.
- alpha-D-Glucose <=> beta-D-Glucose (R01602, EC 5.1.3.3). Catalysed by aldose 1-epimerase: ID810_10000.
- beta-D-Glucose <=> beta-D-Glucose 6-phosphate. ATP + beta-D-Glucose <=> ADP + beta-D-Glucose 6-phosphate (R01600, EC 2.7.1.2). Catalysed by glucokinase: ID810_03040, ID810_08595, ID810_11025.
- beta-D-Glucose <=> beta-D-Glucose 6-phosphate. Polyphosphate + beta-D-Glucose <=> Polyphosphate + beta-D-Glucose 6-phosphate (R02187, EC 2.7.1.63). Catalysed by polyphosphate glucokinase: ID810_07595, ID810_09435.
- alpha-D-Glucose <=> Dextrin. Dextrin + H2O <=> D-Glucose + Dextrin (R01791, EC 3.2.1.10). Catalysed by oligo-1,6-glucosidase: ID810_03190, ID810_07485.
- alpha-D-Glucose 6-phosphate <=> alpha-D-Glucose. Protein N(pi)-phospho-L-histidine + D-Glucose <=> Protein histidine + alpha-D-Glucose 6-phosphate (R02738, EC 2.7.1.199). Catalysed by sugar PTS system EIIA component: ID810_04240.
- CTP <=> CMP. CTP + H2O <=> CMP + Diphosphate (R00515, EC 3.6.1.-). Catalysed by nucleoside triphosphate pyrophosphatase: maf (ID810_02090).
- Cytidine <=> Uridine. Cytidine + H2O <=> Uridine + Ammonia (R01878, EC 3.5.4.5). Catalysed by cytidine deaminase: ID810_04020.
- dUDP <=> dUMP. ATP + dUMP <=> ADP + dUDP (R02098, EC 2.7.4.9). Catalysed by dTMP kinase: tmk.
- dUTP <=> UTP. UTP + Formate <=> dUTP + CO2 + H2O (R11635, EC 1.1.98.6). Catalysed by ribonucleoside-triphosphate reductase (formate): ID810_00745.
- CTP <=> dCTP. CTP + Formate <=> dCTP + CO2 + H2O (R11636, EC 1.1.98.6). Catalysed by ribonucleoside-triphosphate reductase (formate): ID810_00745.
- L-Serine <=> Dehydroalanine. L-Serine <=> Dehydroalanine + H2O (R00590, EC 4.3.1.17). Catalysed by L-serine dehydratase: ID810_11955.
- L-Serine <=> 5,10-Methylenetetrahydromethanopterin. L-Serine + 5,6,7,8-Tetrahydromethanopterin <=> 5,10-Methylenetetrahydromethanopterin + Glycine + H2O (R09099, EC 2.1.2.1). Catalysed by glycine hydroxymethyltransferase: ID810_08690.
- D-Glycerate <=> 2-Hydroxy-3-oxopropanoate. D-Glycerate + NAD+ <=> 2-Hydroxy-3-oxopropanoate + NADH + H+ (R01745, EC 1.1.1.60). Catalysed by 2-hydroxy-3-oxopropionate reductase: ID810_08810.
- D-Glycerate <=> 2-Hydroxy-3-oxopropanoate. D-Glycerate + NADP+ <=> 2-Hydroxy-3-oxopropanoate + NADPH + H+ (R01747, EC 1.1.1.60). Catalysed by 2-hydroxy-3-oxopropionate reductase: ID810_08810.
- Chitobiose <=> N-Acetyl-D-glucosamine. Chitobiose + H2O <=> 2 N-Acetyl-D-glucosamine (R00022, EC 3.2.1.52). Catalysed by beta-N-acetylhexosaminidase: ID810_10605; hexosaminidase: ID810_07505, ID810_09485, ID810_11945.
- Hydroxyproline <=> L-1-Pyrroline-3-hydroxy-5-carboxylate. Hydroxyproline + NAD+ <=> L-1-Pyrroline-3-hydroxy-5-carboxylate + NADH + H+ (R03291, EC 1.5.1.2). Catalysed by pyrroline-5-carboxylate reductase: proC.
- Hydroxyproline <=> L-1-Pyrroline-3-hydroxy-5-carboxylate. Hydroxyproline + NADP+ <=> L-1-Pyrroline-3-hydroxy-5-carboxylate + NADPH + H+ (R03293, EC 1.5.1.2). Catalysed by pyrroline-5-carboxylate reductase: proC.
- alpha-D-Ribose 1-phosphate <=> D-Ribose 5-phosphate (R01057, EC 5.4.2.2). Catalysed by phosphoglucomutase: ID810_00290.
- UMP <=> UTP. UTP + H2O <=> UMP + Diphosphate (R00662, EC 3.6.1.-). Catalysed by nucleoside triphosphate pyrophosphatase: maf.
- UMP <=> Uracil. UMP + Diphosphate <=> Uracil + 5-Phospho-alpha-D-ribose 1-diphosphate (R00966, EC 2.4.2.9). Catalysed by uracil phosphoribosyltransferase: upp (ID810_11840); pyrimidine operon attenuation protein / uracil phosphoribosyltransferase: pyrR (ID810_06035).
- Thiamin diphosphate <=> Thiamin monophosphate. Thiamin diphosphate + H2O <=> Thiamin monophosphate + Orthophosphate (R00615, EC 3.6.1.-). Catalysed by ribosome biogenesis GTPase / thiamine phosphate phosphatase: rsgA.
- Thiamin diphosphate <=> Thiamin triphosphate. Thiamin diphosphate + ADP <=> Thiamin triphosphate + AMP (R11319, EC 2.7.4.3). Catalysed by adenylate kinase: ID810_09495.
- Inositol 1-phosphate <=> myo-Inositol. Inositol 1-phosphate + H2O <=> myo-Inositol + Orthophosphate (R01185, EC 3.1.3.25). Catalysed by myo-inositol-1(or 4)-monophosphatase: ID810_09890.
- myo-Inositol <=> 2,4,6/3,5-Pentahydroxycyclohexanone. myo-Inositol + NAD+ <=> 2,4,6/3,5-Pentahydroxycyclohexanone + NADH + H+ (R01183, EC 1.1.1.18). Catalysed by myo-inositol 2-dehydrogenase / D-chiro-inositol 1-dehydrogenase: ID810_03525, ID810_09085, iolG (ID810_09170).
- 2,4,6/3,5-Pentahydroxycyclohexanone <=> 3D-3,5/4-Trihydroxycyclohexane-1,2-dione. 2,4,6/3,5-Pentahydroxycyclohexanone <=> 3D-3,5/4-Trihydroxycyclohexane-1,2-dione + H2O (R02782, EC 4.2.1.44). Catalysed by inosose dehydratase: iolE (ID810_09065), ID810_09090.
- 3D-3,5/4-Trihydroxycyclohexane-1,2-dione <=> 5-Deoxy-D-glucuronate. 3D-3,5/4-Trihydroxycyclohexane-1,2-dione + H2O <=> 5-Deoxy-D-glucuronate (R08603, EC 3.7.1.22). Catalysed by 3D-(3,5/4)-trihydroxycyclohexane-1,2-dione acylhydrolase (decyclizing): iolD (ID810_09140).
- 5-Deoxy-D-glucuronate <=> 2-Deoxy-5-keto-D-gluconic acid (R08503, EC 5.3.1.30). Catalysed by 5-deoxy-glucuronate isomerase: iolB (ID810_09145).
- 1-Phosphatidyl-D-myo-inositol <=> Phosphatidyl-myo-inositol monomannoside. GDP-D-mannose + 1-Phosphatidyl-D-myo-inositol <=> GDP + Phosphatidyl-myo-inositol monomannoside (R12038, EC 2.4.1.345). Catalysed by phosphatidyl-myo-inositol alpha-mannosyltransferase: ID810_05830.
- Phosphatidyl-myo-inositol monomannoside <=> Triacylated phosphatidyl-myo-inositol monomannoside. Acyl-CoA + Phosphatidyl-myo-inositol monomannoside <=> CoA + Triacylated phosphatidyl-myo-inositol monomannoside (R12039, EC 2.3.1.265). Catalysed by phosphatidylinositol dimannoside acyltransferase: ID810_05825.
- Triacylated phosphatidyl-myo-inositol monomannoside <=> Triacylated phosphatidyl-myo-inositol dimannoside. GDP-D-mannose + Triacylated phosphatidyl-myo-inositol monomannoside <=> GDP + Triacylated phosphatidyl-myo-inositol dimannoside (R12041, EC 2.4.1.346). Catalysed by phosphatidyl-myo-inositol dimannoside synthase: ID810_08070.
- Phosphatidyl-myo-inositol monomannoside <=> Phosphatidyl-myo-inositol dimannoside. GDP-D-mannose + Phosphatidyl-myo-inositol monomannoside <=> GDP + Phosphatidyl-myo-inositol dimannoside (R12040, EC 2.4.1.346). Catalysed by phosphatidyl-myo-inositol dimannoside synthase: ID810_08070.
- Phosphatidyl-myo-inositol dimannoside <=> Triacylated phosphatidyl-myo-inositol dimannoside. Acyl-CoA + Phosphatidyl-myo-inositol dimannoside <=> CoA + Triacylated phosphatidyl-myo-inositol dimannoside (R12042, EC 2.3.1.265). Catalysed by phosphatidylinositol dimannoside acyltransferase: ID810_05825.
- Menaquinone <=> Menaquinol. Menaquinone + H+ + NADH <=> Menaquinol + NAD+ (R02964, EC 1.6.5.2). Catalysed by NAD(P)H dehydrogenase (quinone): ID810_06030.
- 2-Polyprenyl-6-methoxy-1,4-benzoquinone <=> 2-Polyprenyl-3-methyl-6-methoxy-1,4-benzoquinone. 2-Polyprenyl-6-methoxy-1,4-benzoquinone + S-Adenosyl-L-methionine <=> 2-Polyprenyl-3-methyl-6-methoxy-1,4-benzoquinone + S-Adenosyl-L-homocysteine (R08774). Catalysed by demethylmenaquinone methyltransferase / 2-methoxy-6-polyprenyl-1,4-benzoquinol methylase: ID810_01935.
- Links Ubiquinol and Ubiquinone. 2 Ubiquinol + Oxygen + 4 H+ <=> 2 Ubiquinone + 2 H2O + 4 H+ (R11325, EC 7.1.1.7). Catalysed by cytochrome bd ubiquinol oxidase subunit I: ID810_07745; cytochrome bd ubiquinol oxidase subunit II: cydB (ID810_07750).
- meso-2,6-Diaminoheptanedioate <=> UDP-N-acetylmuramoyl-L-alanyl-gamma-D-glutamyl-meso-2,6-diaminopimelate. ATP + UDP-N-acetylmuramoyl-L-alanyl-D-glutamate + meso-2,6-Diaminoheptanedioate <=> ADP + Orthophosphate + UDP-N-acetylmuramoyl-L-alanyl-gamma-D-glutamyl-meso-2,6-diaminopimelate (R02788, EC 6.3.2.13). Catalysed by UDP-N-acetylmuramoyl-L-alanyl-D-glutamate--2,6-diaminopimelate ligase: ID810_05025.
- UDP-N-acetylmuramoyl-L-alanyl-gamma-D-glutamyl-meso-2,6-diaminopimelate <=> UDP-N-acetylmuramoyl-L-alanyl-D-glutamyl-6-carboxy-L-lysyl-D-alanyl-D-alanine. ATP + UDP-N-acetylmuramoyl-L-alanyl-gamma-D-glutamyl-meso-2,6-diaminopimelate + D-Alanyl-D-alanine <=> ADP + Orthophosphate + UDP-N-acetylmuramoyl-L-alanyl-D-glutamyl-6-carboxy-L-lysyl-D-alanyl-D-alanine (R04617, EC 6.3.2.10). Catalysed by UDP-N-acetylmuramoyl-tripeptide--D-alanyl-D-alanine ligase: ID810_05030.
- UDP-N-acetylmuramoyl-L-alanyl-D-glutamyl-6-carboxy-L-lysyl-D-alanyl-D-alanine <=> Undecaprenyl-diphospho-N-acetylmuramoyl-L-alanyl-D-glutamyl-meso-2,6-diaminopimeloyl-D-alanyl-D-alanine. UDP-N-acetylmuramoyl-L-alanyl-D-glutamyl-6-carboxy-L-lysyl-D-alanyl-D-alanine + di-trans,poly-cis-Undecaprenyl phosphate <=> UMP + Undecaprenyl-diphospho-N-acetylmuramoyl-L-alanyl-D-glutamyl-meso-2,6-diaminopimeloyl-D-alanyl-D-alanine (R05630, EC 2.7.8.13). Catalysed by phospho-N-acetylmuramoyl-pentapeptide-transferase: ID810_05035.
- Undecaprenyl-diphospho-N-acetylmuramoyl-L-alanyl-D-glutamyl-meso-2,6-diaminopimeloyl-D-alanyl-D-alanine <=> Undecaprenyl-diphospho-N-acetylmuramoyl-(N-acetylglucosamine)-L-alanyl-D-glutamyl-meso-2,6-diaminopimeloyl-D-alanyl-D-alanine. Undecaprenyl-diphospho-N-acetylmuramoyl-L-alanyl-D-glutamyl-meso-2,6-diaminopimeloyl-D-alanyl-D-alanine + UDP-N-acetyl-alpha-D-glucosamine <=> Undecaprenyl-diphospho-N-acetylmuramoyl-(N-acetylglucosamine)-L-alanyl-D-glutamyl-meso-2,6-diaminopimeloyl-D-alanyl-D-alanine + UDP (R05032, EC 2.4.1.227). Catalysed by UDP-N-acetylglucosamine--N-acetylmuramyl-(pentapeptide) pyrophosphoryl-undecaprenol N-acetylglucosamine transferase: ID810_05050.
- Sucrose <=> D-Glucose + D-Fructose. Sucrose + H2O <=> D-Fructose + D-Glucose (R00801, EC 3.2.1.10, 3.2.1.20, 3.2.1.26). Catalysed by oligo-1,6-glucosidase: ID810_03190, ID810_07485; alpha-glucosidase: ID810_05520, ID810_05540, ID810_11925; beta-fructofuranosidase: ID810_05425, ID810_06320.
- Sucrose <=> D-Fructose. Sucrose + Amylose <=> D-Fructose + Amylose (R01823, EC 2.4.1.4). Catalysed by amylosucrase: ID810_11970.
- D-Glucose + ADP-glucose <=> alpha,alpha-Trehalose. ADP-glucose + D-Glucose <=> alpha,alpha-Trehalose + ADP (R08946, EC 2.4.1.245). Catalysed by trehalose synthase: ID810_10725.
- Cellobiose <=> D-Glucose. Cellobiose + H2O <=> 2 D-Glucose (R00306, EC 3.2.1.21). Catalysed by beta-glucosidase: ID810_03135, ID810_07370, ID810_07375, ID810_08985, ID810_11140; beta-glucosidase: ID810_11245.
- Cellodextrin <=> Cellobiose. Cellodextrin + (n-2) H2O <=> (n-2) D-Glucose + Cellobiose (R02887, EC 3.2.1.21). Catalysed by beta-glucosidase: ID810_03135, ID810_07370, ID810_07375, ID810_08985, ID810_11140; beta-glucosidase: ID810_11245.
- beta-D-Glucoside <=> D-Glucose. beta-D-Glucoside + H2O <=> D-Glucose + ROH (R03527, EC 3.2.1.21). Catalysed by beta-glucosidase: ID810_03135, ID810_07370, ID810_07375, ID810_08985, ID810_11140; beta-glucosidase: ID810_11245.
- UDP-glucose <=> alpha,alpha-Trehalose. UDP-glucose + D-Glucose <=> alpha,alpha-Trehalose + UDP (R11306, EC 2.4.1.245). Catalysed by trehalose synthase: ID810_10725.
- L-Xylulose <=> L-Xylulose 1-phosphate. ATP + L-Xylulose <=> ADP + L-Xylulose 1-phosphate (R01902, EC 2.7.1.5). Catalysed by rhamnulokinase: ID810_07885, ID810_11215.
- L-Xylulose 1-phosphate <=> Glycolaldehyde. L-Xylulose 1-phosphate <=> Glycerone phosphate + Glycolaldehyde (R01785, EC 4.1.2.19). Catalysed by rhamnulose-1-phosphate aldolase: ID810_11225.
- L-Arabinose <=> L-Ribulose (R01761, EC 5.3.1.4). Catalysed by L-arabinose isomerase: araA (ID810_10060).
- O-Succinyl-L-homoserine <=> 2-Oxobutanoate. O-Succinyl-L-homoserine + H2O <=> 2-Oxobutanoate + Succinate + Ammonia (R00999, EC 2.5.1.48). Catalysed by cystathionine gamma-synthase: ID810_00575.
- O-Succinyl-L-homoserine <=> L-Homocysteine. O-Succinyl-L-homoserine + Hydrogen sulfide <=> L-Homocysteine + Succinate (R01288, EC 2.5.1.48). Catalysed by cystathionine gamma-synthase: ID810_00575.
- Nicotinate D-ribonucleotide <=> Nicotinate. Nicotinate D-ribonucleotide + Diphosphate + ADP + Orthophosphate <=> Nicotinate + 5-Phospho-alpha-D-ribose 1-diphosphate + ATP + H2O + H+ (R01724, EC 6.3.4.21). Catalysed by nicotinate phosphoribosyltransferase: ID810_08555.
- Nicotinate D-ribonucleotide <=> Deamino-NAD+. Deamino-NAD+ + H2O <=> AMP + Nicotinate D-ribonucleotide (R03004, EC 3.6.1.22). Catalysed by NAD+ diphosphatase: nudC (ID810_03380).
